blankName (saracardoso/Metabolic_Models): genome-scale metabolic model of Homo sapiens
File SMC07_SMC07-T_Memory CD8 Tcells.xml.gz in the GitHub repository saracardoso/Metabolic_Models.

The model has 11894 reactions, 7131 metabolites and 3052 genes. Metabolites by compartment: cytosol 2708, extracellular 1599, mitochondria 817, endoplasmic reticulum 783, peroxisome 422, lysosome 395, Golgi apparatus 286, nucleus 120, inner mitochondria 1.

Subsystems (reactions, genes):
- Transport reactions: 4034, 586
- Exchange/demand reactions: 1497, 0
- Drug metabolism: 572, 55
- Fatty acid oxidation: 455, 65
- Peptide metabolism: 242, 0
- Bile acid biosynthesis: 230, 97
- Formation and hydrolysis of cholesterol esters: 173, 4
- Leukotriene metabolism: 169, 205
- Carnitine shuttle (endoplasmic reticular): 131, 7
- Xenobiotics metabolism: 122, 98
- Sphingolipid metabolism: 120, 134
- Nucleotide metabolism: 118, 159
- Arachidonic acid metabolism: 118, 107
- Carnitine shuttle (mitochondrial): 112, 8
- Phenylalanine, tyrosine and tryptophan biosynthesis: 106, 109
- Purine metabolism: 104, 138
- Glycerophospholipid metabolism: 94, 109
- Inositol phosphate metabolism: 87, 108
- N-glycan metabolism: 84, 69
- Keratan sulfate degradation: 76, 13
- Omega-3 fatty acid metabolism: 75, 53
- Glycerolipid metabolism: 74, 66
- Pyrimidine metabolism: 73, 75
- Steroid metabolism: 73, 92
- Fatty acid activation (cytosolic): 67, 17
- Arginine and proline metabolism: 65, 53
- Glycine, serine and threonine metabolism: 63, 50
- Retinol metabolism: 63, 99
- Fatty acid biosynthesis: 62, 22
- Acyl-CoA hydrolysis: 62, 8
- Estrogen metabolism: 62, 71
- Folate metabolism: 62, 18
- Prostaglandin biosynthesis: 61, 39
- Beta oxidation of even-chain fatty acids (mitochondrial): 59, 13
- Keratan sulfate biosynthesis: 59, 22
- Cholesterol metabolism: 57, 31
- Carnitine shuttle (cytosolic): 56, 3
- Fatty acid activation (endoplasmic reticular): 55, 11
- Tyrosine metabolism: 53, 40
- Miscellaneous: 53, 68
- Valine, leucine, and isoleucine metabolism: 52, 48
- Beta oxidation of even-chain fatty acids (peroxisomal): 50, 9
- Blood group biosynthesis: 49, 16
- Tricarboxylic acid cycle and glyoxylate/dicarboxylate metabolism: 47, 53
- Chondroitin / heparan sulfate biosynthesis: 45, 44
- Vitamin E metabolism: 45, 55
- Chondroitin sulfate degradation: 44, 17
- Glycolysis / Gluconeogenesis: 40, 81
- Cysteine and methionine metabolism: 40, 39
- Glycosphingolipid biosynthesis-lacto and neolacto series: 40, 25
- Omega-6 fatty acid metabolism: 39, 38
- Starch and sucrose metabolism: 38, 31
- Beta oxidation of unsaturated fatty acids (n-9) (peroxisomal): 38, 9
- Beta oxidation of odd-chain fatty acids (mitochondrial): 38, 12
- Alanine, aspartate and glutamate metabolism: 37, 37
- Lysine metabolism: 37, 46
- Protein degradation: 35, 21
- Pyruvate metabolism: 33, 47
- Bile acid recycling: 33, 16
- Amino sugar and nucleotide sugar metabolism: 32, 31
- Fatty acid biosynthesis (unsaturated): 32, 15
- Glycosphingolipid biosynthesis-ganglio series: 32, 24
- Nicotinate and nicotinamide metabolism: 32, 48
- Fatty acid biosynthesis (even-chain): 30, 6
- Eicosanoid metabolism: 30, 32
- Heparan sulfate degradation: 30, 13
- Pentose phosphate pathway: 29, 29
- Fatty acid biosynthesis (odd-chain): 29, 1
- Linoleate metabolism: 29, 61
- Androgen metabolism: 29, 23
- Glycosylphosphatidylinositol (GPI)-anchor biosynthesis: 29, 25
- Vitamin D metabolism: 28, 10
- Cholesterol biosynthesis 1 (Bloch pathway): 27, 21
- Biopterin metabolism: 27, 12
- Pool reactions: 25, 19
- Protein assembly: 24, 13
- Beta oxidation of poly-unsaturated fatty acids (mitochondrial): 22, 11
- Galactose metabolism: 21, 29
- Propanoate metabolism: 21, 45
- Acylglycerides metabolism: 21, 39
- Beta oxidation of phytanic acid (peroxisomal): 21, 24
- Beta oxidation of unsaturated fatty acids (n-9) (mitochondrial): 21, 14
- Glycosphingolipid metabolism: 21, 78
- Isolated: 21, 474
- Aminoacyl-tRNA biosynthesis: 20, 20
- Fatty acid elongation (even-chain): 20, 15
- O-glycan metabolism: 19, 33
- Beta oxidation of di-unsaturated fatty acids (n-6) (peroxisomal): 19, 11
- Beta oxidation of di-unsaturated fatty acids (n-6) (mitochondrial): 19, 16
- Pantothenate and CoA biosynthesis: 19, 15
- Porphyrin metabolism: 18, 18
- Fructose and mannose metabolism: 17, 27
- Glutathione metabolism: 17, 33
- Beta oxidation of unsaturated fatty acids (n-7) (mitochondrial): 17, 14
- Cholesterol biosynthesis 3 (Kandustch-Russell pathway): 16, 9
- Pentose and glucuronate interconversions: 15, 13
- Histidine metabolism: 15, 45
- Tryptophan metabolism: 14, 19
- Biotin metabolism: 14, 4
- Beta-alanine metabolism: 13, 19
- Beta oxidation of branched-chain fatty acids (mitochondrial): 13, 10
- Serotonin and melatonin biosynthesis: 13, 29
- Metabolism of other amino acids: 12, 9
- Fatty acid elongation (odd-chain): 12, 15
- Fatty acid desaturation (even-chain): 12, 6
- Dietary fiber binding: 12, 0
- Glucocorticoid biosynthesis: 11, 8
- Ascorbate and aldarate metabolism: 11, 8
- Vitamin B6 metabolism: 11, 8
- Oxidative phosphorylation: 10, 100
- ROS detoxification: 10, 4
- Terpenoid backbone biosynthesis: 10, 8
- Glycosphingolipid biosynthesis-globo series: 10, 13
- Ubiquinone synthesis: 10, 3
- Artificial reactions: 9, 0
- Protein modification: 8, 205
- Sulfur metabolism: 8, 7
- C5-branched dibasic acid metabolism: 8, 3
- Carnitine shuttle (peroxisomal): 8, 7
- Beta oxidation of unsaturated fatty acids (n-7) (peroxisomal): 8, 9
- Ether lipid metabolism: 8, 40
- Phosphatidylinositol phosphate metabolism: 8, 9
- Butanoate metabolism: 7, 18
- Riboflavin metabolism: 6, 13
- Thiamine metabolism: 6, 3
- Vitamin A metabolism: 6, 7
- Phenylalanine metabolism: 6, 3
- Cholesterol biosynthesis 2: 4, 3
- Heme synthesis: 4, 2
- Vitamin B12 metabolism: 3, 2
- Heme degradation: 3, 3
- CoA synthesis: 3, 1
- Fatty acid desaturation (odd-chain): 2, 2
- Urea cycle: 2, 1
- Hippurate metabolism: 2, 0
- Lipoic acid metabolism: 1, 1
- Beta oxidation of odd-chain fatty acids (peroxisomal): 1, 0
- Vitamin C metabolism: 1, 0
- Vitamin B2 metabolism: 1, 1
- CoA catabolism: 1, 0

Biomass reaction Protein pool for biomass reaction: 0.0721 glycyl-tRNA(gly) + 0.0801 L-alanyl-tRNA(ala) + 0.0512 L-arginyl-tRNA(arg) + 0.0375 L-asparaginyl-tRNA(asn) + 0.0556 L-aspartyl-tRNA(asp) + 0.0183 L-cysteinyl-tRNA(cys) + 0.0428 L-glutaminyl-tRNA(gln) + 0.0783 L-glutamyl-tRNA(glu) + 0.0228 L-histidyl-tRNA(his) + 0.0442 L-isoleucyl-tRNA(ile) + 0.0911 L-leucyl-tRNA(leu) + 0.0719 L-lysyl-tRNA(lys) + 0.0222 L-methionyl-tRNA(met) + 0.0368 L-phenylalanyl-tRNA(phe) + 0.051 L-prolyl-tRNA(pro) + 0.0661 L-seryl-tRNA(ser) + 0.0535 L-threonyl-tRNA(thr) + 0.0098 L-tryptophanyl-tRNA(trp) + 0.0281 L-tyrosyl-tRNA(tyr) + 0.0667 L-valyl-tRNA(val) => 0.0801 tRNA(ala) + 0.0512 tRNA(arg) + 0.0375 tRNA(asn) + 0.0556 tRNA(asp) + 0.0183 tRNA(cys) + 0.0428 tRNA(gln) + 0.0783 tRNA(glu) + 0.0721 tRNA(gly) + 0.0228 tRNA(his) + 0.0442 tRNA(ile) + 0.0911 tRNA(leu) + 0.0719 tRNA(lys) + 0.0222 tRNA(met) + 0.0368 tRNA(phe) + 0.051 tRNA(pro) + 0.0661 tRNA(ser) + 0.0535 tRNA(thr) + 0.0098 tRNA(trp) + 0.0281 tRNA(tyr) + 0.0667 tRNA(val) + protein pool biomass

Biomass reaction Lipid pool for biomass reaction: 0.1155 cholesterol + 0.0115 cholesterol-ester pool + 0.0205 CL pool + 0.5029 PC-LD pool + 0.1905 PE-LD pool + 0.0692 PI pool + 0.019 PS-LD pool + 0.0613 SM pool + 0.0096 PG-CL pool => lipid pool biomass